One subsystem of reduced_model_ZeLa_P4_Bio144 (LewisLabUCSD/iCHO3K), a genome-scale metabolic model of an organism or community that the file does not name: 19 reactions and 24 genes.

1. Fucokinase, EC 2.7.1.52
   atp c10h12n5o13p3 + l-fucose -> proton + adp c10h12n5o10p2 + l-fucose 1-phosphate  (cytosol)
   Genes: Fcsk

2. fucose-1-phosphate guanylyltransferase, EC 2.7.7.30
   proton + gtp c10h12n5o14p3 + l-fucose 1-phosphate <-> diphosphate + gdp-l-fucose  (cytosol)
   Genes: Fpgt

3. hexokinase (D-mannose:ATP), EC 2.7.1.1, 2.7.1.7
   atp c10h12n5o13p3 + d-mannose -> proton + adp c10h12n5o10p2 + d-mannose 6-phosphate  (cytosol)
   Genes: Gck or Hk1 or Hk2 or Hk3 or Hkdc1

4. mannose-6-phosphate isomerase, EC 5.3.1.8
   d-mannose 6-phosphate <-> d-fructose 6-phosphate  (cytosol)
   Genes: Mpi

5. phosphofructokinase (UTP-dependent)
   Uridine 5'-triphosphate + d-fructose 6-phosphate -> proton + d-fructose 1,6-bisphosphate + udp c9h11n2o12p2  (cytosol)
   Genes: Pfkp or Pfkl or Pfkm or (Pfkp and Pfkl) or (Pfkp and Pfkm) or (Pfkm and Pfkl)

6. phosphomannomutase, EC 5.4.2.8
   d-mannose 1-phosphate <-> d-mannose 6-phosphate  (cytosol)
   Genes: Pmm2 or Pmm1

7. mannose-1-phosphate guanylyltransferase (GDP), EC 2.7.7.22
   proton + gdp c10h12n5o11p2 + d-mannose 1-phosphate -> phosphate + gdp-d-mannose  (cytosol)
   Genes: Gmppa or Gmppb

8. GDP-D-mannose dehydratase, EC 4.2.1.47
   gdp-d-mannose -> h2o + gdp-4-dehydro-6-deoxy-d-mannose  (cytosol)
   Genes: Gmds

9. GTP:alpha-D-mannose-1-phosphate guanylyltransferase Fructose and mannose metabolism EC:2.7.7.13
   proton + gtp c10h12n5o14p3 + d-mannose 1-phosphate -> diphosphate + gdp-d-mannose  (cytosol)
   Genes: Gmppa or Gmppb

10. Glycolysis / Glyconeogenesis EC:2.7.1.1
   itp c10h11n4o14p3 + d-mannose -> proton + idp c10h11n4o11p2 + d-mannose 6-phosphate  (cytosol)
   Genes: Hk1 or Hk2 or Hk3

11. Glycolysis / Glyconeogenesis EC:2.7.1.1
   datp c10h12n5o12p3 + d-mannose -> proton + dadp c10h12n5o9p2 + d-mannose 6-phosphate  (cytosol)
   Genes: Hk1 or Hk2 or Hk3

12. D-sorbitol reductase, EC 1.1.1.19, 1.1.1.2, 1.1.1.21
   proton + nicotinamide adenine dinucleotide phosphate - reduced + d-glucose -> nicotinamide adenine dinucleotide phosphate + Sorbitol  (cytosol)
   Genes: Akr1a1 or Akr1b1

13. D-sorbitol dehydrogenase (D-fructose producing), EC 1.1.1.14, 1.1.1.15
   nicotinamide adenine dinucleotide + Sorbitol -> proton + nicotinamide adenine dinucleotide - reduced + d-fructose  (cytosol)
   Genes: Sord

14. hexokinase (D-fructose:ATP), EC 2.7.1.1, 2.7.1.4
   atp c10h12n5o13p3 + d-fructose -> proton + adp c10h12n5o10p2 + d-fructose 6-phosphate  (cytosol)
   Genes: Gck or Hk1 or Hk2 or Hk3 or Hkdc1

15. ketohexokinase, EC 2.7.1.3
   atp c10h12n5o13p3 + d-fructose -> proton + adp c10h12n5o10p2 + d-fructose 1-phosphate  (cytosol)
   Genes: Khk

16. D-Fructose 1-phosphate D-glyceraldehyde-3-phosphate-lyase, EC 4.1.2.13
   d-fructose 1-phosphate <-> dihydroxyacetone phosphate + d-glyceraldehyde  (cytosol)
   Genes: Aldoa or Aldob or Aldoc

17. triokinase, EC 2.7.1.28
   atp c10h12n5o13p3 + d-glyceraldehyde -> proton + adp c10h12n5o10p2 + glyceraldehyde 3-phosphate  (cytosol)
   Genes: Tkfc

18. Glycolysis / Glyconeogenesis EC:2.7.1.1
   itp c10h11n4o14p3 + d-fructose -> proton + d-fructose 6-phosphate + idp c10h11n4o11p2  (cytosol)
   Genes: Hk1 or Hk2 or Hk3

19. Glycolysis / Glyconeogenesis EC:2.7.1.1
   datp c10h12n5o12p3 + d-fructose -> proton + d-fructose 6-phosphate + dadp c10h12n5o9p2  (cytosol)
   Genes: Hk1 or Hk2 or Hk3

Subsystem: FRUCTOSE AND MANNOSE METABOLISM